Heme synthesis in Homo sapiens
Subsystem of blankName (saracardoso/Metabolic_Models), a genome-scale metabolic model of Homo sapiens. It holds 4 reactions and 2 genes.

1. Protoporphyrinogen Oxidase, Mitochondrial (MAR01643), EC 1.3.3.4
   3 O2 + 2 protoporphyrinogen IX => 6 H2O + 2 protoporphyrin  (mitochondria)
   Genes: PPOX
   Evidence: PMID 8771201
   MetaNetX MNXR103128

2. Ferrochelatase, Mitochondrial (MAR01044), EC 4.99.1.1
   Fe2+ + protoporphyrin => 2 H+ + heme  (mitochondria)
   Genes: FECH
   Evidence: PMID 7983009
   Rhea 22586, 22584; MetaNetX MNXR99471 Closed in the default model.

3. Protoporphyrinogen Oxidase (Aerobic) (MAR11316)
   1.5 O2 + protoporphyrinogen IX => 3 H2O + protoporphyrin  (cytosol)
   Evidence: PMID 21749716
   MetaNetX MNXR103128 Closed in the default model.

4. Ferrochelatase, Cytosol (MAR11406)
   Fe2+ + protoporphyrin => 2 H+ + heme  (cytosol)
   Evidence: PMID 21749716
   MetaNetX MNXR99471